Path2Models BMID000000140720: Pyruvate metabolism
Organism: Mycobacterium bovis (strain BCG / Pasteur 1173P2)
43 reactions and 85 genes.
The model assigns no subsystems; reactions are grouped by the KEGG pathway of their KEGG reaction, so a group may be only a fragment of its pathway. Arrows are two-way because the pipeline did not curate directions.

- CoA + acetoacetyl-CoA(4-) <-> 2 acetyl-CoA(4-) in the intracellular. Acetyl-CoA:acetyl-CoA C-acetyltransferase (EC 2.3.1.16, 2.3.1.9), encoded by BCG_0281 or BCG_0911 or BCG_0966c or BCG_1132c or BCG_1197 or BCG_1385 or BCG_1903 or BCG_3587 or BCG_3610 or BCG_3620c. KEGG R00238.
- dihydrolipoylprotein + acetyl-CoA(4-) <-> CoA + [Dihydrolipoyllysine-residue acetyltransferase] S-acetyldihydrolipoyllysine in the intracellular. acetyl-CoA:enzyme N6-(dihydrolipoyl)lysine S-acetyltransferase (EC 2.3.1.12), encoded by BCG_2515c or BCG_0502 or BCG_0848c or BCG_0895 or BCG_2258 or BCG_2516c or BCG_2517c or BCG_3368c. KEGG R02569.
- H(+) + [Dihydrolipoyllysine-residue acetyltransferase] S-acetyldihydrolipoyllysine + Thiamine diphosphate <-> 2-Hydroxyethyl-ThPP + Enzyme N6-(lipoyl)lysine in the intracellular. R03270 (EC 1.2.4.1), encoded by BCG_0895 or BCG_2258 or BCG_2516c or BCG_2517c or BCG_0502 or BCG_0848c or BCG_2515c or BCG_3368c. KEGG R03270.
- H(+) + H(+) + pyruvate + Thiamine diphosphate <-> CO(2) + 2-Hydroxyethyl-ThPP in the intracellular. pyruvate:thiamin diphosphate acetaldehydetransferase (decarboxylating) (EC 1.2.4.1, 2.2.1.6, 4.1.1.1), encoded by BCG_0895 or BCG_2258 or BCG_2516c or BCG_2517c or BCG_1855 or BCG_3024c or BCG_3025c or BCG_3535c or BCG_3573c or BCG_0502 or BCG_0848c or BCG_2515c or BCG_3368c or MetaCyc_GJW7_2287_MONOMER or MetaCyc_GJW7_2550_MONOMER or MetaCyc_GJW7_2551_MONOMER. KEGG R00014.
- H(+) + oxaloacetate + GTP <-> CO(2) + GDP(2-) + phosphoenolpyruvate in the intracellular. GTP:oxaloacetate carboxy-lyase (adding GTP;phosphoenolpyruvate-forming) (EC 4.1.1.32), encoded by BCG_0248 or MetaCyc_GJW7_252_MONOMER. KEGG R00431.
- H(+) + CO(2) + phosphoenolpyruvate + IDP <-> ITP(3-) + oxaloacetate in the intracellular. ITP:oxaloacetate carboxy-lyase (adding ITP; phosphoenolpyruvate-forming) (EC 4.1.1.32, 4.1.1.49), encoded by BCG_0248. KEGG R00726.
- H(+) + NADH(2-) + oxaloacetate <-> NAD(+) + (S)-malate in the intracellular. (S)-malate:NAD+ oxidoreductase (EC 1.1.1.299, 1.1.1.37, 1.1.1.38), encoded by BCG_1300 or MetaCyc_GJW7_1320_MONOMER. KEGG R00342.
- H2O + fumarate(2-) <-> (S)-malate in the intracellular. (S)-malate hydro-lyase (fumarate-forming) (EC 4.2.1.2), encoded by BCG_1158c or MetaCyc_GJW7_1178_MONOMER. KEGG R01082.
- NAD(+) + (S)-malate <-> NADH(2-) + CO(2) + pyruvate in the intracellular. (S)-malate:NAD+ oxidoreductase (decarboxylating) (EC 1.1.1.38, 1.1.1.39, 1.1.1.40, 4.1.1.3), encoded by BCG_2354 or MetaCyc_GJW7_2384_MONOMER. KEGG R00214.
- H(+) + CO(2) + reduced ferredoxin + acetyl-CoA(4-) <-> CoA + oxidized ferredoxin + pyruvate in the intracellular. pyruvate:ferredoxin 2-oxidoreductase (CoA-acetylating) (EC 1.2.7.-, 1.2.7.1), encoded by BCG_0502 or BCG_0848c or BCG_0895 or BCG_2258 or BCG_2515c or BCG_2516c or BCG_2517c or BCG_3368c. KEGG R01196.
- pyruvate + ATP <-> H(+) + ADP + phosphoenolpyruvate in the intracellular. ATP:pyruvate 2-O-phosphotransferase (EC 2.7.1.40), encoded by BCG_1655 or BCG_2465c or MetaCyc_GJW7_1680_MONOMER. KEGG R00200.
- pyruvate + ATP + phosphate <-> H(+) + diphosphate(3-) + AMP + phosphoenolpyruvate in the intracellular. ATP:pyruvate,phosphate phosphotransferase (EC 2.7.9.1), encoded by BCG_1188c or MetaCyc_GJW7_1208_MONOMER. KEGG R00206.
- pyruvate + ribonucleoside triphosphate <-> ribonucleoside diphosphate + phosphoenolpyruvate in the intracellular. NTP:pyruvate O2-phosphotransferase (EC 2.7.1.40), encoded by BCG_1655. KEGG R02320.
- CO(2) + ADP + phosphoenolpyruvate <-> ATP + oxaloacetate in the intracellular. ATP:oxaloacetate carboxy-lyase (transphosphorylating;phosphoenolpyruvate-forming) (EC 4.1.1.49), encoded by BCG_0248. KEGG R00341.
- pyruvate + ATP + bicarbonate <-> H(+) + oxaloacetate + ADP + phosphate in the intracellular. Pyruvate:carbon-dioxide ligase (ADP-forming) (EC 6.4.1.1), encoded by BCG_2988c or MetaCyc_GJW7_3028_MONOMER. KEGG R00344.
- H(+) + FAD + (S)-malate <-> H(+) + FADH2 + oxaloacetate in the intracellular. (S)-Malate:(acceptor) oxidoreductase (EC 1.1.5.4, 1.1.99.16), encoded by BCG_2872c. KEGG R01257.
- pyruvate + (S)-malate <-> (S)-lactate + oxaloacetate in the intracellular. (S)-Lactate:oxaloacetate oxidoreductase (EC 1.1.99.7), encoded by BCG_0743 or BCG_1908c. KEGG R01447.
- 2 H(+) + pyruvate + 2 ferrocytochrome c <-> (S)-lactate + 2 ferricytochrome c in the intracellular. (S)-Lactate:ferricytochrome-c 2-oxidoreductase (EC 1.1.2.3), encoded by BCG_0743 or BCG_1908c. KEGG R00196.
- H(+) + NADH(2-) + pyruvate <-> (S)-lactate + NAD(+) in the intracellular. (S)-Lactate:NAD+ oxidoreductase (EC 1.1.1.27), encoded by BCG_0743 or BCG_1908c. KEGG R00703.
- H2O + (S)-lactaldehyde + NAD(+) <-> 2 H(+) + NADH(2-) + (S)-lactate in the intracellular. (S)-lactaldehyde:NAD+ oxidoreductase (EC 1.2.1.-, 1.2.1.21, 1.2.1.22), no gene assigned. KEGG R01446.
- H2O + acetaldehyde + NAD(+) <-> 2 H(+) + NADH(2-) + acetate in the intracellular. Acetaldehyde:NAD+ oxidoreductase (EC 1.17.1.4, 1.2.1.18, 1.2.1.19, 1.2.1.21, 1.2.1.22, 1.2.1.24, 1.2.1.28, 1.2.1.3, 1.2.1.31, 1.2.1.32, 1.2.1.36, 1.2.1.39, 1.2.1.41, 1.2.1.46, 1.2.1.47, 1.2.1.48, 1.2.1.5, 1.2.1.69, 1.2.1.8, 1.5.1.12), encoded by BCG_0183 or BCG_0259c or BCG_0498 or BCG_0820 or BCG_2880c or BCG_3322 or BCG_3358 or MetaCyc_GJW7_188_MONOMER or MetaCyc_GJW7_263_MONOMER or MetaCyc_GJW7_264_MONOMER or MetaCyc_GJW7_831_MONOMER. KEGG R00710.
- acetyl phosphate(2-) + ADP <-> acetate + ATP in the intracellular. ATP:acetate phosphotransferase (EC 2.7.2.1, 2.7.2.15), encoded by BCG_0448 or MetaCyc_GJW7_454_MONOMER. KEGG R00315.
- H(+) + acetate + ATP <-> diphosphate(3-) + acetyl AMP in the intracellular. ATP:acetate adenylyltransferase (EC 6.2.1.1), encoded by BCG_3725. KEGG R00316.
- H(+) + AMP + acetyl-CoA(4-) <-> CoA + acetyl AMP in the intracellular. acetyl adenylate:CoA acetyltransferase (EC 6.2.1.1), encoded by BCG_3725. KEGG R00236.
- acetyl phosphate(2-) + phosphate <-> diphosphate(3-) + acetate in the intracellular. diphosphate:acetate phosphotransferase (EC 2.7.2.12), encoded by BCG_0448. KEGG R00320.
- H2O + NADP(+) + acetaldehyde <-> 2 H(+) + acetate + NADPH in the intracellular. Acetaldehyde:NADP+ oxidoreductase (EC 1.2.1.3, 1.2.1.4, 1.2.1.5), encoded by BCG_0183 or BCG_0259c or BCG_0498 or BCG_0820 or BCG_2880c or BCG_3322 or BCG_3358. KEGG R00711.
- H2O + acetyl phosphate(2-) <-> H(+) + acetate + phosphate in the intracellular. Acetyl phosphate phosphohydrolase (EC 3.6.1.7), encoded by BCG_2944c. KEGG R00317.
- CoA + acetate + ATP <-> acetyl-CoA(4-) + ADP + phosphate in the intracellular. Acetate:CoA ligase (ADP-forming) (EC 6.2.1.13), encoded by BCG_3725. KEGG R00229.
- H2O + acetyl-CoA(4-) + 3-methyl-2-oxobutanoate <-> H(+) + CoA + (2S)-2-isopropylmalate(2-) in the intracellular. acetyl-CoA:3-methyl-2-oxobutanoate C-acetyltransferase (thioester-hydrolysing, carboxymethyl-forming) (EC 2.3.3.13, 4.1.3.12), encoded by BCG_3770 or MetaCyc_GJW7_3816_MONOMER. KEGG R01213.
- H(+) + NADH(2-) + acetyl-CoA(4-) <-> CoA + acetaldehyde + NAD(+) in the intracellular. acetaldehyde:NAD+ oxidoreductase (CoA-acetylating) (EC 1.2.1.10), encoded by BCG_3599c or MetaCyc_GJW7_188_MONOMER or MetaCyc_GJW7_263_MONOMER or MetaCyc_GJW7_264_MONOMER or MetaCyc_GJW7_831_MONOMER or MetaCyc_GJW7_3642_MONOMER. KEGG R00228.
- H(+) + NADH(2-) + Enzyme N6-(lipoyl)lysine <-> dihydrolipoylprotein + NAD(+) in the intracellular. enzyme N6-(dihydrolipoyl)lysine:NAD+ oxidoreductase (EC 1.8.1.4), encoded by BCG_0502 or BCG_0848c or BCG_3368c or BCG_2231 or BCG_2474c or BCG_2475c or BCG_0895 or BCG_2258 or BCG_2515c or BCG_2516c or BCG_2517c. KEGG R07618.
- H(+) + NADH(2-) + pyruvate <-> (R)-lactate + NAD(+) in the intracellular. (R)-Lactate:NAD+ oxidoreductase (EC 1.1.1.28), no gene assigned. KEGG R00704.
- H(+) + (R)-lactate + glutathione <-> (R)-S-lactoylglutathionate(1-) + H2O in the intracellular. (R)-S-Lactoylglutathione hydrolase (EC 3.1.2.6), encoded by BCG_0681c or MetaCyc_GJW7_688_MONOMER or MetaCyc_GJW7_2640_MONOMER. KEGG R01736.
- CoA + acetyl phosphate(2-) <-> acetyl-CoA(4-) + phosphate in the intracellular. acetyl-CoA:phosphate acetyltransferase (EC 2.3.1.8), encoded by BCG_0447 or MetaCyc_GJW7_453_MONOMER. KEGG R00230.
- H2O + acetyl-CoA(4-) + glyoxylate <-> H(+) + CoA + (S)-malate in the intracellular. acetyl-CoA:glyoxylate C-acetyltransferase (thioester-hydrolysing, carboxymethyl-forming) (EC 2.3.3.9, 4.1.3.2), encoded by BCG_1872c or MetaCyc_GJW7_1898_MONOMER. KEGG R00472.
- H(+) + oxaloacetate + NADPH <-> NADP(+) + (S)-malate in the intracellular. (S)-malate:NADP+ oxidoreductase (EC 1.1.1.299, 1.1.1.82), encoded by BCG_1300. KEGG R00343.
- CO(2) + pyruvate + NADPH <-> NADP(+) + (S)-malate in the intracellular. (S)-Malate:NADP+ oxidoreductase(oxaloacetate-decarboxylating) (EC 1.1.1.38, 1.1.1.39, 1.1.1.40, 4.1.1.3), encoded by MetaCyc_GJW7_2384_MONOMER. KEGG R00216.
- H(+) + malonyl-CoA(5-) + ADP + phosphate <-> acetyl-CoA(4-) + ATP + bicarbonate in the intracellular. Acetyl-CoA:carbon-dioxide ligase (ADP-forming) (EC 6.4.1.2), encoded by BCG_0956c or BCG_2521c or BCG_3314. KEGG R00742.
- CoA + pyruvate <-> acetyl-CoA(4-) + formate in the intracellular. Acetyl-CoA:formate C-acetyltransferase (EC 1.97.1.4, 2.3.1.54), encoded by BCG_0502 or BCG_0848c or BCG_0895 or BCG_2258 or BCG_2515c or BCG_2516c or BCG_2517c or BCG_3368c. KEGG R00212.
- H(+) + oxaloacetate + phosphate <-> CO(2) + H2O + phosphoenolpyruvate in the intracellular. phosphate:oxaloacetate carboxy-lyase (adding phosphate;phosphoenolpyruvate-forming) (EC 4.1.1.31), encoded by BCG_0248. KEGG R00345.
- H(+) + oxaloacetate <-> CO(2) + pyruvate in the intracellular. oxaloacetate carboxy-lyase (pyruvate-forming) (EC 1.1.1.38, 1.1.1.40, 4.1.1.-, 4.1.1.3), encoded by BCG_2988c. KEGG R00217, R00219.
- H2O + pyruvate + ATP <-> 2 H(+) + AMP + phosphoenolpyruvate + phosphate in the intracellular. ATP:pyruvate,water phosphotransferase (EC 2.7.9.2), encoded by BCG_1655. KEGG R00199.
- succinate(2-) + Ubiquinone <-> Ubiquinol + fumarate(2-) in the intracellular. Succinate:ubiquinone oxidoreductase (EC 1.3.5.1), encoded by BCG_0285c or BCG_0286c or BCG_1604 or BCG_1605 or BCG_1606 or BCG_3382 or BCG_3383 or BCG_3384 or BCG_3385. KEGG R02164.